SRR9205598.asm1 (Gibbons-Lab/2021_microbiome_course_data): Murein Recycling
Organism: an organism or community that the file does not name
35 reactions and 17 genes.
The model file names no subsystems; reactions are grouped by the subsystem or pathway that their identifiers have in BiGG, VMH, KEGG or MetaCyc, so a group may be only a fragment of its pathway.

1. D-alanine-D-alanine dipeptidase (ALAALAD), EC 3.4.13.22
   D-Alanyl-D-alanine + H2O => 2 D-Alanine  (cytosol)
   Genes: k141_125_78

2. L-alanyl-gamma-glutamate epimerase (ALAGLUE), EC 5.1.1.20
   L-alanine-D-glutamate <=> L-alanine-L-glutamate  (cytosol)

3. L-alanyl-gamma-L-glutamate peptidase (LALGP), EC 3.4.13.18
   L-alanine-L-glutamate + H2O => L-Alanine + L-Glutamate  (cytosol)
   Genes: k141_117_244 or k141_42_41

4. Murein D,D-endopeptidase (murein3px4p) (periplasm) (MDDEP2pp)
   H2O + Two disacharide linked murein units, tripeptide crosslinked tetrapeptide (A2pm->D-ala) (middle of chain) => Two linked disacharide tetrapeptide and tripeptide murein units (uncrosslinked, middle of chain)  (periplasm)
   Genes: k141_107_55 or k141_42_8 or k141_54_26

5. Murein lytic transglycosylase (murein4p3p) (periplasm) (MLTGY2pp)
   Two linked disacharide tetrapeptide and tripeptide murein units (uncrosslinked, middle of chain) => N-Acetyl-D-glucosamine(anhydrous)N-Acetylmuramyl-tripeptide + N-Acetyl-D-glucosamine(anhydrous)N-Acetylmuramyl-tetrapeptide  (periplasm)
   Genes: k141_15_38 or k141_165_60 or k141_42_11

6. N-Acetyl-D-glucosamine(anhydrous)N-Acetylmuramyl-tripeptide amidase (periplasm) (AGM3PApp)
   N-Acetyl-D-glucosamine(anhydrous)N-Acetylmuramyl-tripeptide + H2O => L-alanine-D-glutamate-meso-2,6-diaminoheptanedioate + N-Acetyl-D-glucosamine(anhydrous)N-Acetylmuramic acid  (periplasm)
   Genes: k141_76_205

7. GlcNAc-anhMurNAc transport in via proton symport (periplasm) (AGMt2pp)
   N-Acetyl-D-glucosamine(anhydrous)N-Acetylmuramic acid [periplasm] + H+ [periplasm] => N-Acetyl-D-glucosamine(anhydrous)N-Acetylmuramic acid [cytosol] + H+ [cytosol]
   Genes: k141_125_5

8. N-Acetyl-D-glucosamine(anhydrous)N-Acetylmuramyl beta -1,4-N-acetylglucosaminidase (AGMH)
   N-Acetyl-D-glucosamine(anhydrous)N-Acetylmuramic acid + H2O => N-Acetyl-D-glucosamine + 1,6-anhydrous-N-Acetylmuramate  (cytosol)
   Genes: k141_47_164

9. N-acetylglucosamine kinase (ACGAMK), EC 2.7.1.59
   N-Acetyl-D-glucosamine + ATP => N-Acetyl-D-glucosamine 6-phosphate + ADP + H+  (cytosol)
   Genes: k141_95_66

10. 1,6-anhydrous-N-Acetylmuramate kinase (ANHMK)
   1,6-anhydrous-N-Acetylmuramate + ATP + H2O => N-acetylmuramate 6-phosphate + ADP + H+  (cytosol)

11. GlcNAc-anhMurNAc tripeptide transport in via proton symport (periplasm) (AGM3Pt2pp)
   N-Acetyl-D-glucosamine(anhydrous)N-Acetylmuramyl-tripeptide [periplasm] + H+ [periplasm] => N-Acetyl-D-glucosamine(anhydrous)N-Acetylmuramyl-tripeptide [cytosol] + H+ [cytosol]
   Genes: k141_125_5

12. N-Acetyl-D-glucosamine(anhydrous)N-Acetylmuramyl-tripeptide amidase (AGM3PA)
   N-Acetyl-D-glucosamine(anhydrous)N-Acetylmuramyl-tripeptide + H2O => L-alanine-D-glutamate-meso-2,6-diaminoheptanedioate + N-Acetyl-D-glucosamine(anhydrous)N-Acetylmuramic acid  (cytosol)
   Genes: k141_76_205

13. UDP-N-acetylmuramate:L-alanyl-gamma-D-glutamyl-meso-diaminopimelate ligase (UM3PL)
   L-alanine-D-glutamate-meso-2,6-diaminoheptanedioate + ATP + UDP-N-acetylmuramate => ADP + H+ + Phosphate + UDP-N-acetylmuramoyl-L-alanyl-D-gamma-glutamyl-meso-2,6-diaminopimelate  (cytosol)
   Genes: k141_47_56

14. N-Acetyl-D-glucosamine(anhydrous)N-Acetylmuramyl-tripeptide beta -1,4-N-acetylglucosaminidase (AGM3PH)
   N-Acetyl-D-glucosamine(anhydrous)N-Acetylmuramyl-tripeptide + H2O => N-Acetyl-D-glucosamine + 1,6-anhydrous-N-Acetylmuramyl-tripeptide  (cytosol)
   Genes: k141_47_164

15. Anhydrous-N-Acetylmuramyl-tripeptide amidase (AM3PA)
   1,6-anhydrous-N-Acetylmuramyl-tripeptide + H2O => L-alanine-D-glutamate-meso-2,6-diaminoheptanedioate + 1,6-anhydrous-N-Acetylmuramate  (cytosol)
   Genes: k141_76_205

16. N-Acetyl-D-glucosamine(anhydrous)N-Acetylmuramyl-tetrapeptide amidase (periplasm) (AGM4PApp)
   N-Acetyl-D-glucosamine(anhydrous)N-Acetylmuramyl-tetrapeptide + H2O => L-alanine-D-glutamate-meso-2,6-diaminoheptanedioate-D-alanine + N-Acetyl-D-glucosamine(anhydrous)N-Acetylmuramic acid  (periplasm)
   Genes: k141_76_205

17. Tetrapeptide L,D-carboxypeptidase (periplasm) (4PCPpp)
   L-alanine-D-glutamate-meso-2,6-diaminoheptanedioate-D-alanine + H2O => L-alanine-D-glutamate-meso-2,6-diaminoheptanedioate + D-Alanine  (periplasm)
   Genes: k141_107_55

18. N-Acetyl-D-glucosamine(anhydrous)N-Acetylmuramyl-tetrapeptide L,D-carboxypeptidase (periplasmic) (AGM4PCPpp)
   N-Acetyl-D-glucosamine(anhydrous)N-Acetylmuramyl-tetrapeptide + H2O => D-Alanine + N-Acetyl-D-glucosamine(anhydrous)N-Acetylmuramyl-tripeptide  (periplasm)
   Genes: k141_107_55

19. GlcNAc-anhMurNAc tetrapeptide transport in via proton symport (periplasm) (AGM4Pt2pp)
   N-Acetyl-D-glucosamine(anhydrous)N-Acetylmuramyl-tetrapeptide [periplasm] + H+ [periplasm] => N-Acetyl-D-glucosamine(anhydrous)N-Acetylmuramyl-tetrapeptide [cytosol] + H+ [cytosol]
   Genes: k141_125_5

20. N-Acetyl-D-glucosamine(anhydrous)N-Acetylmuramyl-tetrapeptide amidase (AGM4PA)
   N-Acetyl-D-glucosamine(anhydrous)N-Acetylmuramyl-tetrapeptide + H2O => L-alanine-D-glutamate-meso-2,6-diaminoheptanedioate-D-alanine + N-Acetyl-D-glucosamine(anhydrous)N-Acetylmuramic acid  (cytosol)
   Genes: k141_76_205

21. Tetrapeptide L,D-carboxypeptidase (4PCP)
   L-alanine-D-glutamate-meso-2,6-diaminoheptanedioate-D-alanine + H2O => L-alanine-D-glutamate-meso-2,6-diaminoheptanedioate + D-Alanine  (cytosol)
   Genes: k141_38_55

22. UDP-N-acetylmuramate:L-alanyl-gamma-D-glutamyl-meso-diaminopimelate-D-alanine ligase (UM4PL)
   L-alanine-D-glutamate-meso-2,6-diaminoheptanedioate-D-alanine + ATP + UDP-N-acetylmuramate => ADP + H+ + Phosphate + UDP-N-acetylmuramoyl-L-alanyl-D-gamma-glutamyl-meso-2,6-diaminopimelate-D-alanine  (cytosol)
   Genes: k141_47_56

23. UDP-N-acetylmuramoyl-L-alanyl-D-gamma-glutamyl-meso-2,6-diaminopimelate-D-alanine L,D-carboxypeptidase (UM4PCP)
   H2O + UDP-N-acetylmuramoyl-L-alanyl-D-gamma-glutamyl-meso-2,6-diaminopimelate-D-alanine => D-Alanine + UDP-N-acetylmuramoyl-L-alanyl-D-gamma-glutamyl-meso-2,6-diaminopimelate  (cytosol)
   Genes: k141_38_55

24. N-Acetyl-D-glucosamine(anhydrous)N-Acetylmuramyl-tetrapeptide L,D-carboxypeptidase (AGM4PCP)
   N-Acetyl-D-glucosamine(anhydrous)N-Acetylmuramyl-tetrapeptide + H2O => D-Alanine + N-Acetyl-D-glucosamine(anhydrous)N-Acetylmuramyl-tripeptide  (cytosol)
   Genes: k141_38_55

25. N-Acetyl-D-glucosamine(anhydrous)N-Acetylmuramyl-tetrapeptide beta -1,4-N-acetylglucosaminidase (AGM4PH)
   N-Acetyl-D-glucosamine(anhydrous)N-Acetylmuramyl-tetrapeptide + H2O => N-Acetyl-D-glucosamine + 1,6-anhydrous-N-Acetylmuramyl-tetrapeptide  (cytosol)
   Genes: k141_47_164

26. Anhydrous-N-Acetylmuramyl-tetrapeptide amidase (AM4PA)
   1,6-anhydrous-N-Acetylmuramyl-tetrapeptide + H2O => L-alanine-D-glutamate-meso-2,6-diaminoheptanedioate-D-alanine + 1,6-anhydrous-N-Acetylmuramate  (cytosol)
   Genes: k141_76_205

27. Anhydrous-N-Acetylmuramyl-tetrapeptide L,D-carboxypeptidase (AM4PCP)
   1,6-anhydrous-N-Acetylmuramyl-tetrapeptide + H2O => D-Alanine + 1,6-anhydrous-N-Acetylmuramyl-tripeptide  (cytosol)
   Genes: k141_38_55

28. Murein D,D-endopeptidase (murein5px4p) (periplasm) (MDDEP3pp)
   H2O + Two disacharide linked murein units, pentapeptide crosslinked tetrapeptide (A2pm->D-ala) (middle of chain) => Two linked disacharide pentapeptide and tetrapeptide murein units (uncrosslinked, middle of chain)  (periplasm)
   Genes: k141_107_55 or k141_42_8 or k141_54_26

29. Murein D,D-endopeptidase (murein4px4px4p) (periplasm) (MDDEP4pp)
   H2O + Three disacharide linked murein units (tetrapeptide crosslinked tetrapeptide (A2pm->D-ala) & tetrapeptide corsslinked tetrapeptide (A2pm->D-ala)) (middle of chain) => Three disacharide linked murein units (tetrapeptide crosslinked tetrapeptide (A2pm->D-ala), one uncrosslinked tetrapaptide) (middle of chain)  (periplasm)
   Genes: k141_107_55 or k141_42_8 or k141_54_26

30. Murein lytic transglycosylase (murein4px4p4p) (periplasm) (MLTGY4pp)
   Three disacharide linked murein units (tetrapeptide crosslinked tetrapeptide (A2pm->D-ala), one uncrosslinked tetrapaptide) (middle of chain) => N-Acetyl-D-glucosamine(anhydrous)N-Acetylmuramyl-tetrapeptide + Two disacharide linked murein units, tetrapeptide corsslinked tetrapeptide (A2pm->D-ala) (middle of chain)  (periplasm)
   Genes: k141_15_38 or k141_165_60 or k141_42_11

31. Murein D,D-endopeptidase (murein4px4p) (periplasm) (MDDEP1pp)
   H2O + Two disacharide linked murein units, tetrapeptide corsslinked tetrapeptide (A2pm->D-ala) (middle of chain) => Two linked disacharide tetrapeptide murein units (uncrosslinked, middle of chain)  (periplasm)
   Genes: k141_107_55 or k141_42_8 or k141_54_26

32. Murein lytic transglycosylase (murein4p4p) (periplasm) (MLTGY1pp)
   Two linked disacharide tetrapeptide murein units (uncrosslinked, middle of chain) => 2 N-Acetyl-D-glucosamine(anhydrous)N-Acetylmuramyl-tetrapeptide  (periplasm)
   Genes: k141_15_38 or k141_165_60 or k141_42_11

33. Murein L,D-endopeptidase (murein3px3p) (periplasm) (MLDEP1pp)
   H2O + Two disacharide linked murein units, tripeptide crosslinked tripeptide (A2pm->A2pm) (middle of chain) => Two linked disacharide tripeptide murein units (uncrosslinked, middle of chain)  (periplasm)
   Genes: k141_149_4 or k141_42_8 or k141_52_13

34. Murein lytic transglycosylase (murein3p3p) (periplasm) (MLTGY3pp)
   Two linked disacharide tripeptide murein units (uncrosslinked, middle of chain) => 2 N-Acetyl-D-glucosamine(anhydrous)N-Acetylmuramyl-tripeptide  (periplasm)
   Genes: k141_15_38 or k141_165_60 or k141_42_11

35. Murein L,D-endopeptidase (murein5px3p) (periplasm) (MLDEP2pp)
   H2O + Two disacharide linked murein units, pentapeptide corsslinked tripeptide (A2pm->A2pm) (middle of chain) => Two linked disacharide pentapeptide and tripeptide murein units (uncrosslinked, middle of chain)  (periplasm)
   Genes: k141_149_4 or k141_42_8 or k141_52_13